Klebsiella_variicola_Metacyc (JunGeng/Microbiota-D3): nicotine degradation I (pyridine pathway)
Organism: Klebsiella variicola
3 reactions and 7 genes.

1. 2-oxoglutaramate amidase;2-oxoglutaramate omega-amidase;2-ketoglutaramate amidase, EC 3.5.1.111
   2-oxoglutaramate + H2O -> 2-oxoglutarate + ammonium  (system)
   Genes: WP_016160335.1 or WP_022065703.1
   Evidence: PMID 21288482

2. 4-aminobutyrate transaminase;gamma-aminobutyrate transaminase;4-aminobutyrate aminotransferase, EC 2.6.1.19
   2-oxoglutarate + 4-aminobutanoate <-> L-glutamate + succinate semialdehyde  (system)
   Genes: WP_016161915.1 or WP_040973064.1

3. NADP+-dependent succinate-semialdehyde dehydrogenase;succinate semialdehyde dehydrogenase;succinate-semialdehyde dehydrogenase (NADP+), EC 1.2.1.79
   NADP+ + succinate semialdehyde + H2O -> NADPH + 2 H+ + succinate  (system)
   Genes: WP_022065064.1 or WP_022065456.1 or WP_040972731.1